De Novo Triacylglycerol Biosynthesis TG(18:1(9Z)/18:1(9Z)/22:1(13Z)) (SMP0066387, PW067397)

Organism: Mus musculus
Category: Metabolic

Reactions:
1. NADH + Dihydroxyacetone phosphate + Hydrogen Ion => NAD + Glycerol 3-phosphate; catalyst: Glycerol-3-phosphate dehydrogenase [NAD(+)], cytoplasmic (Gpd1)
2. Oleoyl-CoA + Glycerol 3-phosphate => Coenzyme A + LPA(18:1(9Z)/0:0); catalyst: Glycerol-3-phosphate acyltransferase 1, mitochondrial (Gpam)
3. Transport: LPA(18:1(9Z)/0:0) [Mitochondrial Outer Membrane] => LPA(18:1(9Z)/0:0) [Endoplasmic Reticulum Membrane]
4. LPA(18:1(9Z)/0:0) + Oleoyl-CoA => Coenzyme A + PA(18:1(9Z)/18:1(9Z)); catalyst: 1-acyl-sn-glycerol-3-phosphate acyltransferase beta (Agpat2)
5. Water + PA(18:1(9Z)/18:1(9Z)) => DG(18:1(9Z)/18:1(9Z)/0:0) + Phosphate; catalyst: Phosphatidate phosphatase LPIN1 (Lpin1)
6. DG(18:1(9Z)/18:1(9Z)/0:0) + Erucoyl-CoA => Coenzyme A + TG(18:1(9Z)/18:1(9Z)/22:1(13Z))[iso3]; catalyst: Diacylglycerol O-acyltransferase 1 (Dgat1)

Linked pathways:
Glycolysis via Dihydroxyacetone phosphate

Proteins:
Diacylglycerol O-acyltransferase 1 (Dgat1, Q9Z2A7); Glycerol-3-phosphate acyltransferase 1, mitochondrial (Gpam, Q61586); Phosphatidate phosphatase LPIN1 (Lpin1, Q91ZP3); 1-acyl-sn-glycerol-3-phosphate acyltransferase beta (Agpat2, Q8K3K7); Glycerol-3-phosphate dehydrogenase [NAD(+)], cytoplasmic (Gpd1, P13707)

Metabolites:
Coenzyme A; DG(18:1(9Z)/18:1(9Z)/0:0); Dihydroxyacetone phosphate; Erucoyl-CoA; Glycerol 3-phosphate; Hydrogen Ion; LPA(18:1(9Z)/0:0); NAD; NADH; Oleoyl-CoA; PA(18:1(9Z)/18:1(9Z)); Phosphate; TG(18:1(9Z)/18:1(9Z)/22:1(13Z))[iso3]; Water

Summary:
A triglyceride (TG, triacylglycerol, TAG, or triacylglyceride) is an ester derived from glycerol and three fatty acids. Triglycerides are the main constituents of body fat in humans and other animals, as well as vegetable fat. They are also present in the blood to enable the bidirectional transference of adipose fat and blood glucose from the liver, and are a major component of human skin oils (Wikipedia). De novo biosynthesis of triglycerides is also known as the phosphatidic acid pathway, and it is mainly associated with the liver and adipose tissue. All membrane-localized enzymes are coloured dark green in the image. First, dihydroxyacetone phosphate (or glycerone phosphate) from glycolysis is used by the cytosolic enzyme glycerol-3-phosphate dehydrogenase [NAD(+)] to synthesize sn-glycerol 3-phosphate. Second, the mitochondrial outer membrane enzyme glycerol-3-phosphate acyltransferase esterifies an acyl-group to the sn-1 position of sn-glycerol 3-phosphate to form 1-acyl-sn-glycerol 3-phosphate (lysophosphatidic acid or LPA). The next three steps are localized to the endoplasmic reticulum membrane. The enzyme 1-acyl-sn-glycerol-3-phosphate acyltransferase converts LPA into phosphatidic acid (1,2-diacyl-sn-glycerol 3-phosphate) by esterifying an acyl-group to the sn-2 position of the glycerol backbone. Next, magnesium-dependent phosphatidate phosphatase catalyzes the conversion of phosphatidic acid into diacylglycerol. Last, the enzyme diacylglycerol O-acyltransferase synthesizes triacylglycerol from diacylglycerol and a fatty acyl-CoA.